One subsystem of 1290.0 (lanl/friendlyNets), a genome-scale metabolic model of Staphylococcus hominis: 6 reactions and 6 genes.
The model file names no subsystems; reactions are grouped by the subsystem or pathway that their identifiers have in BiGG, VMH, KEGG or MetaCyc, so a group may be only a fragment of its pathway.

1. sn-Glycero-3-phosphocholine glycerophosphohydrolase, EC 3.1.4.2, 3.1.4.46
   Glycerophosphocholine + H2O → Choline + H+ + Glycerol-3-phosphate  (cytosol)
   Genes: QKW66981.1 or QKW67480.1 or QKW68121.1

2. sn-Glycerol-3-phosphate:NADP+ 2-oxidoreductase, EC 1.1.1.94
   NADP + Glycerol-3-phosphate ⇌ NADPH + H+ + Glycerone-phosphate  (cytosol)
   Genes: QKW67191.1

3. sn-Glycerol-3-phosphate:NAD+ 2-oxidoreductase, EC 1.1.1.8, 1.1.1.94
   NAD + Glycerol-3-phosphate ⇌ NADH + H+ + Glycerone-phosphate  (cytosol)
   Genes: QKW67191.1

4. sn-Glycerol-3-phosphate:(acceptor) 2-oxidoreductase, EC 1.1.5.3, 1.1.99.5
   FAD + H+ + Glycerol-3-phosphate ⇌ Glycerone-phosphate + FADH2  (cytosol)
   Genes: QKW67327.1

5. CTP:sn-glycerol-3-phosphate cytidylyltransferase, EC 2.7.7.39
   CTP + Glycerol-3-phosphate → CDPglycerol + PPi  (cytosol)
   Genes: QKW67861.1

6. sn-Glycero-3-phosphoethanolamine glycerophosphohydrolase, EC 3.1.4.2, 3.1.4.46
   H2O + Glycerophosphoethanolamine → Aminoethanol + H+ + Glycerol-3-phosphate  (cytosol)
   Genes: QKW66981.1 or QKW67480.1 or QKW68121.1

Subsystem: Glycerophospholipid metabolism